test_functions (tlawrence3/Tasmanian-Devil): Transport, Endoplasmic Reticular
Organism: Saccharomyces cerevisiae S288C
8 reactions.
The model file names no subsystems; reactions are grouped by the subsystem or pathway that their identifiers have in BiGG, VMH, KEGG or MetaCyc, so a group may be only a fragment of its pathway.

1. 6 phospho D glucono 1 5 lactone endoplasmic reticular transport via diffusion (R_6PGLter)
   6 phospho D glucono 1 5 lactone [cytosol] ⇌ 6 phospho D glucono 1 5 lactone [endoplasmic reticulum]

2. Dolichol phosphate endoplasmic reticular transport via proton symport (R_DOLPt2er)
   Dolichol_phosphate [cytosol] ⇌ Dolichol_phosphate [endoplasmic reticulum]

3. Ergosterol endoplasmic reticular transport (R_ERGSTter)
   Ergosterol [endoplasmic reticulum] ⇌ Ergosterol [cytosol]

4. Ergosta 5 6 22 24  28  tetraen 3beta ol endoplamic reticular transport (R_ERGTETROLter)
   Ergosta 5 7 22 24 28 tetraen 3beta ol [cytosol] ⇌ Ergosta 5 7 22 24 28 tetraen 3beta ol [endoplasmic reticulum]

5. Glucose 6 phosphate endoplasmic reticular transport via diffusion (R_G6Pter)
   D Glucose 6 phosphate [cytosol] ⇌ D Glucose 6 phosphate [endoplasmic reticulum]

6. Mannan endoplasmic reticulum transport via diffusion (R_MANNANter)
   Mannan [cytosol] ⇌ Mannan [endoplasmic reticulum]

7. Squalene 2 3 epoxide endoplamic reticular transport (R_SQ23EPXter)
   S Squalene 2 3 epoxide [endoplasmic reticulum] ⇌ S Squalene 2 3 epoxide [cytosol]

8. Squalene endoplamic reticular transport (R_SQLter)
   Squalene [cytosol] ⇌ Squalene [endoplasmic reticulum]